all_models_refined (auz107/DS_Lab): Carotenoid biosynthesis
Organism: Zea mays
31 reactions and 79 genes.
The model file names no subsystems; reactions are grouped by the subsystem or pathway that their identifiers have in BiGG, VMH, KEGG or MetaCyc, so a group may be only a fragment of its pathway.

1. Geranylgeranyl-diphosphate:geranylgeranyl-diphosphate geranylgeranyltransferase
   2 Geranylgeranyl diphosphate <-> Diphosphate + Prephytoene diphosphate  (cytosol)
   Genes: LOC100285552 [GRMZM2G466281]

2. prephytoene diphosphate:geranylgeranyl-diphosphate geranylgeranyltransferase
   Prephytoene diphosphate <-> Diphosphate + Phytoene  (cytosol)
   Genes: LOC100274307 [GRMZM2G096020]

3. rxn11619
   Phytoene -> Hydrogen + Phytofluene  (cytosol)

4. rxn11620
   Phytofluene <-> zeta-Carotene  (cytosol)
   Genes: aos2 [GRMZM2G002178]

5. zeta-Carotene, hydrogen-donor:oxygen oxidoreductase
   zeta-Carotene -> Hydrogen + Neurosporene  (cytosol)

6. Neurosporene, hydrogen-donor:oxygen oxidoreductase
   Oxygen + Hydrogen-donor + Neurosporene -> 2 H2O + Hydrogen-acceptor + Lycopene  (cytosol)
   Genes: LOC100272767 [GRMZM2G020002]

7. rxn03646
   Lycopene <-> gamma-Carotene  (cytosol)
   Genes: LOC100191152 [GRMZM2G085926]

8. rxn11574
   gamma-Carotene -> beta-Carotene  (cytosol)
   Genes: (LOC542261 [GRMZM2G057823] and LOC100272913 [GRMZM2G066024] and LOC100272913 [GRMZM2G066024] and LOC100272913 [GRMZM2G066024]) or LOC542261 [GRMZM2G057823] or

9. rxn07389
   beta-Carotene -> beta-Cryptoxanthin  (cytosol)

10. rxn07390
   beta-Cryptoxanthin -> Zeaxanthin  (cytosol)

11. rxn04772
   Lycopene -> delta-Carotene  (cytosol)
   Genes: GRMZM2G075124 or LOC100191980 [GRMZM2G178787] or (LOC100279288 [GRMZM2G068193] and LOC100279288 [GRMZM2G068193]) or LOC103625941 [GRMZM2G158359] or LOC103635022 [GRMZM2G070520] or LOC100192864 [GRMZM2G013236] or LOC542703 [GRMZM2G035843] or GRMZM2G138676 or LOC103625941 [GRMZM2G158359] or LOC100273840 [GRMZM2G030673] or LOC103626458 [GRMZM2G300133] or (LOC100191498 [GRMZM2G062761] and LOC103653932 [GRMZM2G081310]) or (LOC100191610 [GRMZM2G121790] and LOC103639636 [GRMZM2G109624]) or LOC103644148 [GRMZM2G121228] or LOC542225 [GRMZM2G173928] or LOC100191972 [GRMZM2G066867] or LOC100381527 [GRMZM2G422576] or LOC100273840 [GRMZM2G030673] or LOC100381954 [GRMZM2G009843] or (LOC100274061 [GRMZM2G144042] and LOC103635432 [GRMZM2G053261] and GRMZM2G147360) or LOC100381527 [GRMZM2G422576] or LOC100280693 [GRMZM2G099425] or LOC542346 [GRMZM2G051637] or LOC542526 [GRMZM2G154489] or LOC542526 [GRMZM2G154489] or LOC542526 [GRMZM2G154489] or LOC542703 [GRMZM2G035843] or LOC100383522 [GRMZM2G032694] or LOC100191610 [GRMZM2G121790] or LOC100286149 [GRMZM2G025387] or LOC100381827 [GRMZM2G054152] or LOC103635432 [GRMZM2G053261] or LOC100285265 [GRMZM2G150932] or LOC100191972 [GRMZM2G066867] or LOC100381337 [GRMZM2G062914] or LOC542224 [GRMZM2G314396] or LOC100281258 [GRMZM2G035809] or GRMZM2G028926 or LOC100384596 [GRMZM2G340224] or LOC100384596 [GRMZM2G340224] or LOC100285074 [GRMZM2G171987] or LOC100283967 [GRMZM2G133029] or LOC606407 [GRMZM2G047486] or LOC103638577 [GRMZM2G350918] or LOC100282499 [GRMZM2G024151] or LOC103647175 [GRMZM2G180704] or LOC100285265 [GRMZM2G150932] or LOC100281277 [GRMZM2G063533] or gpm300 [GRMZM2G155593] or LOC100191972 [GRMZM2G066867]

12. rxn04771
   delta-Carotene -> alpha-Carotene  (cytosol)
   Genes: LOC100284704 [GRMZM2G102404] and LOC100280755 [GRMZM2G037379]

13. rxn07361
   alpha-Carotene -> Zeinoxanthin  (cytosol)
   Genes: LOC100272738 [GRMZM2G172101]

14. rxn07362
   Zeinoxanthin -> Lutein  (cytosol)
   Genes: GRMZM2G120750

15. alpha-carotene,hydrogen-donor:oxygen oxidoreductase (3'-hydroxylating)
   alpha-Carotene -> alpha-Cryptoxanthin  (cytosol)
   Genes: (LOC100383438 [GRMZM2G147884] and LOC103641531 [GRMZM2G359298]) or LOC100279491 [GRMZM2G042660]

16. alpha-cryptoxanthin,NADH:oxygen 3-oxidoreductase
   alpha-Cryptoxanthin -> Lutein  (cytosol)
   Genes: LOC100284200 [GRMZM2G082214]

17. rxn07631
   delta-Carotene -> epsilon-Carotene  (cytosol)
   Genes: LOC100191764 [GRMZM2G053554]

18. rxn11625
   Neurosporene -> beta-Zeacarotene  (cytosol)
   Genes: LOC100193482 [GRMZM2G116258] or LOC100193482 [GRMZM2G116258]

19. rxn07646
   beta-Zeacarotene -> 7,8-Dihydro-beta-carotene  (cytosol)
   Genes: LOC100282748 [GRMZM2G130440]

20. Geranylgeranyl-diphosphate:geranylgeranyl-diphosphate geranylgeranyltransferase
   2 Geranylgeranyl diphosphate <-> Diphosphate + Prephytoene diphosphate  (compartment p)
   Genes: LOC100284244 [GRMZM2G380650] or GRMZM2G018724

21. xanthoxin:NAD+ oxidoreductase
   NAD+ + Xanthoxin <-> H+ + NADH + Abscisic aldehyde  (cytosol)
   Genes: LOC100284975 [GRMZM2G083130]

22. abscisate,NADPH:oxygen oxidoreductase (8'-hydroxylating)
   H+ + Oxygen + NADPH + Abscisate <-> H2O + NADP+ + 8'-Hydroxyabscisate  (cytosol)

23. rxn07385
   (2'S)-Deoxymyxol 2'-(2,4-di-O-methyl-alpha-L-fucoside) -> (3R,2'S)-Myxol 2'-(2,4-di-O-methyl-alpha-L-fucoside)  (cytosol)
   Genes: GRMZM2G002603

24. rxn07387
   (2'S)-Deoxymyxol 2'-alpha-L-fucoside -> (3R,2'S)-Myxol 2'-alpha-L-fucoside  (cytosol)
   Genes: LOC100383209 [GRMZM2G117870] or dhar2 [GRMZM2G005710]

25. rxn07392
   Echinenone -> 3'-Hydroxyechinenone  (cytosol)
   Genes: LOC103638679 [GRMZM2G157936] and LOC100193737 [GRMZM2G101004] and LOC100192807 [GRMZM2G043277]

26. rxn07400
   3'-Hydroxyechinenone -> Adonixanthin  (cytosol)
   Genes: LOC100192496 [GRMZM2G043350]

27. 3-hydroxyechinenone,NADH:oxygen 3'-oxidoreductase
   3'-Hydroxyechinenone -> Adonixanthin  (cytosol)
   Genes: LOC100283632 [GRMZM2G053397]

28. echinenone,NADH:oxygen 3-oxidoreductase
   Echinenone -> 3'-Hydroxyechinenone  (cytosol)
   Genes: GRMZM2G062029 or (GRMZM2G062029 and GRMZM2G062029)

29. rxn07399
   Canthaxanthin -> Phoenicoxanthin  (cytosol)
   Genes: LOC100284402 [GRMZM2G143494] or LOC100284402 [GRMZM2G143494]

30. rxn07403
   Phoenicoxanthin -> Astaxanthin  (cytosol)
   Genes: LOC100285661 [GRMZM2G014136] or LOC100285661 [GRMZM2G014136] or LOC100382424 [GRMZM2G052389] or LOC100282107 [GRMZM2G002959] or LOC100382424 [GRMZM2G052389] or LOC103652794 [GRMZM2G099666] or LOC100502333 [GRMZM2G001297]

31. R08990
   5-Deoxystrigol <-> Strigol  (cytosol)
   Genes: LOC103630432 [GRMZM2G059285]

Genes: LOC100285552, LOC100284244, GRMZM2G018724, LOC542261, LOC100272913, aos2, LOC100272767, LOC100193482, LOC100191152, LOC100284975, LOC100284704, LOC100280755, GRMZM2G075124, LOC100191980, LOC100279288, LOC103625941, LOC103635022, LOC100192864, LOC542703, GRMZM2G138676, LOC100273840, LOC103626458, LOC100191498, LOC103653932, LOC100191610, LOC103639636, LOC103644148, LOC542225, LOC100191972, LOC100381527, LOC100381954, LOC100274061, LOC103635432, GRMZM2G147360, LOC100280693, LOC542346, LOC542526, LOC100383522, LOC100286149, LOC100381827, LOC100285265, LOC100381337, LOC542224, LOC100281258, GRMZM2G028926, LOC100384596, LOC100285074, LOC100283967, LOC606407, LOC103638577, LOC100282499, LOC103647175, LOC100281277, gpm300, LOC100274307, LOC100272738, GRMZM2G120750, GRMZM2G002603, LOC100383209, dhar2, LOC103638679, LOC100193737, LOC100192807, GRMZM2G062029, LOC100284402, LOC100192496, LOC100283632, LOC100285661, LOC100382424, LOC100282107, LOC103652794, LOC100502333, LOC100191764, LOC100383438, LOC103641531, LOC100279491, LOC100284200, LOC100282748, LOC103630432